# Cardiolipin Biosynthesis CL(14:0/17:0/17:0/i-19:0) (SMP0629000)

Organism: Rattus norvegicus
Category: Metabolite Pathway / Metabolic
Propagated by homology from SMP0200318

## Summary
Cardiolipin (CL) is an important component of the inner mitochondrial membrane where it constitutes about 20% of the total lipid composition. It is essential for the optimal function of numerous enzymes that are involved in mitochondrial energy metabolism (Wikipedia). Cardiolipin biosynthesis occurs mainly in the mitochondria, but there also exists an alternative synthesis route for CDP-diacylglycerol that takes place in the endoplasmic reticulum. This second route may supplement this pathway. All membrane-localized enzymes are coloured dark green in the image. First, dihydroxyacetone phosphate (or glycerone phosphate) from glycolysis is used by the cytosolic enzyme glycerol-3-phosphate dehydrogenase [NAD(+)] to synthesize sn-glycerol 3-phosphate. Second, the mitochondrial outer membrane enzyme glycerol-3-phosphate acyltransferase esterifies an acyl-group to the sn-1 position of sn-glycerol 3-phosphate to form 1-acyl-sn-glycerol 3-phosphate (lysophosphatidic acid or LPA). Third, the enzyme 1-acyl-sn-glycerol-3-phosphate acyltransferase converts LPA into phosphatidic acid (PA or 1,2-diacyl-sn-glycerol 3-phosphate) by esterifying an acyl-group to the sn-2 position of the glycerol backbone. PA is then transferred to the inner mitochondrial membrane to continue cardiolipin synthesis. Fourth, magnesium-dependent phosphatidate cytidylyltransferase catalyzes the conversion of PA into CDP-diacylglycerol. Fifth, CDP-diacylglycerol--glycerol-3-phosphate 3-phosphatidyltransferase synthesizes phosphatidylglycerophosphate (PGP). Sixth, phosphatidylglycerophosphatase and protein-tyrosine phosphatase dephosphorylates PGP to form phosphatidylglycerol (PG). Last, cardiolipin synthase catalyzes the synthesis of cardiolipin by transferring a phosphatidyl group from a second CDP-diacylglycerol to PG. It requires a divalent metal cation cofactor.

## References
PMID 15057822, PMID 22673903, PMID 15489334, PMID 15632090